Cytoskeleton in muscle cells - Pseudonocardia sp. AL041005-10
KEGG pathway psea04820
Organism: Pseudonocardia sp. AL041005-10 (Prokaryotes > Bacteria > Actinomycetota > Pseudonocardia)
Projected from a reference pathway through KEGG orthologs, so not all of it need apply to this organism.
Class: Cellular Processes > Cell motility

Genes:
- WY02_23560: hypothetical protein [K06236]
- eno (WY02_20755): enolase [K01689; EC 4.2.1.11]
